KBase model GCF_000508225.1: One carbon pool by folate
Organism: Ehrlichia muris AS145
5 reactions and 3 genes.
The model file names no subsystems; reactions are grouped by the subsystem or pathway that their identifiers have in BiGG, VMH, KEGG or MetaCyc, so a group may be only a fragment of its pathway.

- NADP + 5-10-Methylenetetrahydrofolate <=> NADPH + 5-10-Methenyltetrahydrofolate in the cytosol. 5,10-methylenetetrahydrofolate:NADP+ oxidoreductase (EC 1.5.1.5), encoded by MR76_RS03400.
- H2O + 5-10-Methenyltetrahydrofolate <=> H+ + 10-Formyltetrahydrofolate in the cytosol. 5,10-Methenyltetrahydrofolate 5-hydrolase(decyclizing) (EC 3.5.4.9), encoded by MR76_RS03400.
- ATP + 5-Formyltetrahydrofolate => ADP + Phosphate + 5-10-Methenyltetrahydrofolate in the cytosol. 5-Formyltetrahydrofolate cyclo-ligase (ADP-forming) (EC 6.3.3.2), encoded by MR76_RS02455.
- NADP + Tetrahydrofolate <=> NADPH + H+ + Dihydrofolate in the cytosol. 5,6,7,8-Tetrahydrofolate:NADP+ oxidoreductase (EC 1.5.1.3), encoded by MR76_RS00605.
- NADP + Dihydrofolate <=> NADPH + H+ + Folate in the cytosol. Dihydrofolate:NADP+ oxidoreductase (EC 1.5.1.3), encoded by MR76_RS00605.